Membrane Lipid Metabolism in an organism or community that the file does not name
Subsystem of iAF1260 (Alef125/Biology), a genome-scale metabolic model of an organism or community that the file does not name. It holds 32 reactions.
The model file names no subsystems; reactions are grouped by the subsystem or pathway that their identifiers have in BiGG, VMH, KEGG or MetaCyc, so a group may be only a fragment of its pathway.

1. Acyl-CoA dehydrogenase (butanoyl-CoA), EC 1.3.3.6, 1.3.8.1, 1.3.8.7
   Butanoyl-CoA + FAD ⇌ Crotonoyl-CoA + FADH2  (cytosol)

2. 3-hydroxyacyl-CoA dehydratase (3-hydroxybutanoyl-CoA), EC 4.2.1.150, 4.2.1.17, 4.2.1.55
   (S)-3-Hydroxybutanoyl-CoA ⇌ Crotonoyl-CoA + H2O  (cytosol)

3. Acyl-CoA dehydrogenase (hexanoyl-CoA), EC 1.3.99.3
   Hexanoyl-CoA (n-C6:0CoA) + FAD ⇌ Trans-Hex-2-enoyl-CoA + FADH2  (cytosol)

4. 3-hydroxyacyl-CoA dehydratase (3-hydroxyhexanoyl-CoA), EC 4.2.1.17, 4.2.1.74
   (S)-3-Hydroxyhexanoyl-CoA ⇌ H2O + Trans-Hex-2-enoyl-CoA  (cytosol)

5. Acyl-CoA dehydrogenase (octanoyl-CoA), EC 1.3.3.6, 1.3.8.7, 1.3.8.8
   Octanoyl-CoA (n-C8:0CoA) + FAD ⇌ Trans-Oct-2-enoyl-CoA + FADH2  (cytosol)

6. 3-hydroxyacyl-CoA dehydratase (3-hydroxyoctanoyl-CoA), EC 4.2.1.17, 4.2.1.74
   (S)-3-Hydroxyoctanoyl-CoA ⇌ H2O + Trans-Oct-2-enoyl-CoA  (cytosol)

7. Acyl-CoA dehydrogenase (decanoyl-CoA), EC 1.3.99.3
   Decanoyl-CoA (n-C10:0CoA) + FAD ⇌ Trans-Dec-2-enoyl-CoA + FADH2  (cytosol)

8. 3-hydroxyacyl-CoA dehydratase (3-hydroxydecanoyl-CoA), EC 4.2.1.17, 4.2.1.74
   (S)-3-Hydroxydecanoyl-CoA ⇌ Trans-Dec-2-enoyl-CoA + H2O  (cytosol)

9. Acyl-CoA dehydrogenase (dodecanoyl-CoA), EC 1.3.3.6, 1.3.8.7, 1.3.8.8
   Dodecanoyl-CoA (n-C12:0CoA) + FAD ⇌ Trans-Dodec-2-enoyl-CoA + FADH2  (cytosol)

10. 3-hydroxyacyl-CoA dehydratase (3-hydroxydodecanoyl-CoA), EC 4.2.1.17, 4.2.1.74
   (S)-3-Hydroxydodecanoyl-CoA ⇌ Trans-Dodec-2-enoyl-CoA + H2O  (cytosol)

11. Acyl-CoA dehydrogenase (tetradecanoyl-CoA), EC 1.3.3.6, 1.3.8.7, 1.3.8.8
   Tetradecanoyl-CoA (n-C14:0CoA) + FAD ⇌ Trans-Tetradec-2-enoyl-CoA + FADH2  (cytosol)

12. 3-hydroxyacyl-CoA dehydratase (3-hydroxytetradecanoyl-CoA), EC 4.2.1.17, 4.2.1.74
   (S)-3-Hydroxytetradecanoyl-CoA ⇌ H2O + Trans-Tetradec-2-enoyl-CoA  (cytosol)

13. Acyl-CoA dehydrogenase (hexadecanoyl-CoA), EC 1.3.3.6, 1.3.8.7, 1.3.8.8
   Palmitoyl-CoA (n-C16:0CoA) + FAD ⇌ Trans-Hexadec-2-enoyl-CoA + FADH2  (cytosol)

14. 3-hydroxyacyl-CoA dehydratase (3-hydroxyhexadecanoyl-CoA), EC 4.2.1.17, 4.2.1.74
   (S)-3-Hydroxyhexadecanoyl-CoA ⇌ H2O + Trans-Hexadec-2-enoyl-CoA  (cytosol)

15. Acyl-CoA dehydrogenase (octadecanoyl-CoA)
   Stearoyl-CoA (n-C18:0CoA) + FAD ⇌ Trans-Octadec-2-enoyl-CoA + FADH2  (cytosol)

16. 3-hydroxyacyl-CoA dehydratase (3-hydroxyoctadecanoyl-CoA), EC 4.2.1.134, 4.2.1.17
   (S)-3-Hydroxyoctadecanoyl-CoA ⇌ H2O + Trans-Octadec-2-enoyl-CoA  (cytosol)

17. 3-hydroxyacyl-CoA dehydrogenase (acetoacetyl-CoA), EC 1.1.1.35
   (S)-3-Hydroxybutanoyl-CoA + NAD+ → Acetoacetyl-CoA + H+ + NADH  (cytosol)

18. Acetyl-CoA C-acetyltransferase, EC 2.3.1.9
   2 Acetyl-CoA ⇌ CoA + Acetoacetyl-CoA  (cytosol)

19. 3-ketoacyl-CoA thiolase, EC 2.3.1.9
   Acetoacetyl-CoA + CoA → 2 Acetyl-CoA  (cytosol)

20. Acetyl-CoA carboxylase, EC 6.4.1.2
   Bicarbonate + Acetyl-CoA + ATP C10H12N5O13P3 → Malonyl CoA C24H33N7O19P3S + ADP C10H12N5O10P2 + H+ + Phosphate  (cytosol)

21. Malonyl-CoA-ACP transacylase, EC 2.3.1.-, 2.3.1.0, 2.3.1.39
   ACP + Malonyl CoA C24H33N7O19P3S ⇌ CoA + Malonyl-[acyl-carrier protein]  (cytosol)

22. Beta-ketoacyl-ACP synthase, EC 2.3.1.-, 2.3.1.179, 2.3.1.180
   Acetyl-ACP + H+ + Malonyl-[acyl-carrier protein] → ACP + Acetoacetyl-ACP + CO2  (cytosol)

23. Acetyl-CoA ACP transacylase, EC 2.3.1.-, 2.3.1.179, 2.3.1.180
   ACP + Acetyl-CoA ⇌ Acetyl-ACP + CoA  (cytosol)

24. Beta-ketoacyl-ACP synthase (2), EC 2.3.1.180
   Acetyl-CoA + H+ + Malonyl-[acyl-carrier protein] → Acetoacetyl-ACP + CO2 + CoA  (cytosol)

25. Malonyl-ACP decarboxylase, EC 2.3.1, 4.1.1.87
   H+ + Malonyl-[acyl-carrier protein] → Acetyl-ACP + CO2  (cytosol)

26. 3-hydroxyacyl-CoA dehydrogenase (3-oxohexanoyl-CoA), EC 1.1.1.211, 1.1.1.35
   (S)-3-Hydroxyhexanoyl-CoA + NAD+ → 3-Oxohexanoyl-CoA + H+ + NADH  (cytosol)

27. 3-hydroxyacyl-CoA dehydrogenase (3-oxooctanoyl-CoA), EC 1.1.1.211, 1.1.1.35
   (S)-3-Hydroxyoctanoyl-CoA + NAD+ → 3-Oxooctanoyl-CoA + H+ + NADH  (cytosol)

28. 3-hydroxyacyl-CoA dehydrogenase (3-oxodecanoyl-CoA), EC 1.1.1.211, 1.1.1.35
   (S)-3-Hydroxydecanoyl-CoA + NAD+ → 3-Oxodecanoyl-CoA + H+ + NADH  (cytosol)

29. 3-hydroxyacyl-CoA dehydrogenase (3-oxododecanoyl-CoA), EC 1.1.1.211, 1.1.1.35
   (S)-3-Hydroxydodecanoyl-CoA + NAD+ → 3-Oxododecanoyl-CoA + H+ + NADH  (cytosol)

30. 3-hydroxyacyl-CoA dehydrogenase (3-oxotetradecanoyl-CoA), EC 1.1.1.211, 1.1.1.35
   (S)-3-Hydroxytetradecanoyl-CoA + NAD+ → 3-Oxotetradecanoyl-CoA + H+ + NADH  (cytosol)

31. 3-hydroxyacyl-CoA dehydrogenase (3-oxohexadecanoyl-CoA), EC 1.1.1.211, 1.1.1.35
   (S)-3-Hydroxyhexadecanoyl-CoA + NAD+ → 3-Oxohexadecanoyl-CoA + H+ + NADH  (cytosol)

32. 3-hydroxyacyl-CoA dehydrogenase (3-oxooctadecanoyl-CoA), EC 1.1.1.35
   (S)-3-Hydroxyoctadecanoyl-CoA + NAD+ → 3oodcoa + H+ + NADH  (cytosol)